Cardiolipin Biosynthesis CL(16:0/16:1(8Z)/16:1(8Z)/20:4(5Z,8Z,11Z,14Z)) (SMP0664132)

Organism: Rattus norvegicus
Category: Metabolite Pathway / Metabolic
Propagated by homology from SMP0223617

Description
Cardiolipin (CL) is an important component of the inner mitochondrial membrane where it constitutes about 20% of the total lipid composition. It is essential for the optimal function of numerous enzymes that are involved in mitochondrial energy metabolism (Wikipedia). Cardiolipin biosynthesis occurs mainly in the mitochondria, but there also exists an alternative synthesis route for CDP-diacylglycerol that takes place in the endoplasmic reticulum. This second route may supplement this pathway. All membrane-localized enzymes are coloured dark green in the image. First, dihydroxyacetone phosphate (or glycerone phosphate) from glycolysis is used by the cytosolic enzyme glycerol-3-phosphate dehydrogenase [NAD(+)] to synthesize sn-glycerol 3-phosphate. Second, the mitochondrial outer membrane enzyme glycerol-3-phosphate acyltransferase esterifies an acyl-group to the sn-1 position of sn-glycerol 3-phosphate to form 1-acyl-sn-glycerol 3-phosphate (lysophosphatidic acid or LPA). Third, the enzyme 1-acyl-sn-glycerol-3-phosphate acyltransferase converts LPA into phosphatidic acid (PA or 1,2-diacyl-sn-glycerol 3-phosphate) by esterifying an acyl-group to the sn-2 position of the glycerol backbone. PA is then transferred to the inner mitochondrial membrane to continue cardiolipin synthesis. Fourth, magnesium-dependent phosphatidate cytidylyltransferase catalyzes the conversion of PA into CDP-diacylglycerol. Fifth, CDP-diacylglycerol--glycerol-3-phosphate 3-phosphatidyltransferase synthesizes phosphatidylglycerophosphate (PGP). Sixth, phosphatidylglycerophosphatase and protein-tyrosine phosphatase dephosphorylates PGP to form phosphatidylglycerol (PG). Last, cardiolipin synthase catalyzes the synthesis of cardiolipin by transferring a phosphatidyl group from a second CDP-diacylglycerol to PG. It requires a divalent metal cation cofactor.

References
PMID 15057822, PMID 22673903, PMID 15489334, PMID 15632090